A KEGG organism pathway
Organism: Sphingobacterium sp. CZ-2 (Prokaryotes > Bacteria > Bacteroidota > Sphingobacterium)
The steps and any description are KEGG's general ones. This genome's genes are matched to them by orthology.

## Reaction sequence 1
(1) Chorismate => Anthranilate. Chorismate + Ammonia <=> Anthranilate + Pyruvate + H2O (R00985, EC 4.1.3.27). Catalysed by anthranilate synthase component I: E3D81_14910; anthranilate synthase component II: E3D81_14915. Alternatively: Chorismate + L-Glutamine <=> Anthranilate + Pyruvate + L-Glutamate (R00986, EC 4.1.3.27). Catalysed by anthranilate synthase component I: E3D81_14910; anthranilate synthase component II: E3D81_14915.
(2) Anthranilate <=> N-(5-Phospho-D-ribosyl)anthranilate. N-(5-Phospho-D-ribosyl)anthranilate + Diphosphate <=> Anthranilate + 5-Phospho-alpha-D-ribose 1-diphosphate (R01073, EC 2.4.2.18). Catalysed by anthranilate phosphoribosyltransferase: trpD (E3D81_08870).
(3) N-(5-Phospho-D-ribosyl)anthranilate <=> 1-(2-Carboxyphenylamino)-1-deoxy-D-ribulose 5-phosphate (R03509, EC 5.3.1.24). Catalysed by phosphoribosylanthranilate isomerase: E3D81_08865.
(4) 1-(2-Carboxyphenylamino)-1-deoxy-D-ribulose 5-phosphate <=> Indoleglycerol phosphate. 1-(2-Carboxyphenylamino)-1-deoxy-D-ribulose 5-phosphate <=> Indoleglycerol phosphate + CO2 + H2O (R03508, EC 4.1.1.48). Catalysed by indole-3-glycerol phosphate synthase: trpC (E3D81_14920).
(5) Indoleglycerol phosphate <=> L-Tryptophan. L-Serine + Indoleglycerol phosphate <=> L-Tryptophan + D-Glyceraldehyde 3-phosphate + H2O (R02722, EC 4.2.1.20). Catalysed by tryptophan synthase alpha chain: E3D81_08855; tryptophan synthase beta chain: trpB (E3D81_08860).

## Reaction sequence 2 (genes listed for only part of it)
(1) Phosphoenolpyruvate + D-Erythrose 4-phosphate => 2-Dehydro-3-deoxy-D-arabino-heptonate 7-phosphate. Reaction R01826. No gene is listed for this step.
(2) 2-Dehydro-3-deoxy-D-arabino-heptonate 7-phosphate => 3-Dehydroquinate. 2-Dehydro-3-deoxy-D-arabino-heptonate 7-phosphate <=> 3-Dehydroquinate + Orthophosphate (R03083, EC 4.2.3.4). Catalysed by 3-dehydroquinate synthase: aroB (E3D81_05565).
(3) 3-Dehydroquinate <=> 3-Dehydroshikimate. 3-Dehydroquinate <=> 3-Dehydroshikimate + H2O (R03084, EC 4.2.1.10). Catalysed by 3-dehydroquinate dehydratase II: aroQ (E3D81_07100).
(4) 3-Dehydroshikimate <=> Shikimate. Reaction R02413. No gene is listed for this step.
(5) Shikimate => Shikimate 3-phosphate. ATP + Shikimate <=> ADP + Shikimate 3-phosphate (R02412, EC 2.7.1.71). Catalysed by shikimate kinase: E3D81_07960.
(6) Shikimate 3-phosphate <=> 5-O-(1-Carboxyvinyl)-3-phosphoshikimate. Phosphoenolpyruvate + Shikimate 3-phosphate <=> Orthophosphate + 5-O-(1-Carboxyvinyl)-3-phosphoshikimate (R03460, EC 2.5.1.19). Catalysed by 3-phosphoshikimate 1-carboxyvinyltransferase: aroA (E3D81_07235).
(7) 5-O-(1-Carboxyvinyl)-3-phosphoshikimate => Chorismate. 5-O-(1-Carboxyvinyl)-3-phosphoshikimate <=> Chorismate + Orthophosphate (R01714, EC 4.2.3.5). Catalysed by chorismate synthase: aroC (E3D81_07240).

## Reaction sequence 3
(1) Chorismate <=> Prephenate (R01715, EC 5.4.99.5). Catalysed by chorismate mutase: E3D81_07230.
(2) Prephenate => Phenylpyruvate. Prephenate <=> Phenylpyruvate + H2O + CO2 (R01373, EC 4.2.1.51). Catalysed by prephenate dehydratase: E3D81_07225.
(3) Phenylpyruvate <=> L-Phenylalanine. L-Phenylalanine + 2-Oxoglutarate <=> Phenylpyruvate + L-Glutamate (R00694, EC 2.6.1.1, 2.6.1.9). Catalysed by aspartate aminotransferase: E3D81_03565, E3D81_04245; histidinol-phosphate aminotransferase: hisC (E3D81_01740).

## Reaction sequence 4
(1) Chorismate <=> Prephenate. Reaction R01715 (E3D81_07230), as in step 1 of reaction sequence 3.
(2) Prephenate <=> 3-(4-Hydroxyphenyl)pyruvate. Prephenate + NAD+ <=> 3-(4-Hydroxyphenyl)pyruvate + CO2 + NADH + H+ (R01728, EC 1.3.1.12). Catalysed by prephenate dehydrogenase: E3D81_13150.
(3) 3-(4-Hydroxyphenyl)pyruvate <=> L-Tyrosine. L-Tyrosine + 2-Oxoglutarate <=> 3-(4-Hydroxyphenyl)pyruvate + L-Glutamate (R00734, EC 2.6.1.1, 2.6.1.9). Catalysed by aspartate aminotransferase: E3D81_03565, E3D81_04245; histidinol-phosphate aminotransferase: hisC.

## Further reactions
* L-Arogenate => L-Phenylalanine. L-Arogenate <=> L-Phenylalanine + H2O + CO2 (R00691, EC 4.2.1.51). Catalysed by prephenate dehydratase: E3D81_07225.
* Indoleglycerol phosphate <=> Indole. Indoleglycerol phosphate <=> Indole + D-Glyceraldehyde 3-phosphate (R02340, EC 4.2.1.20). Catalysed by tryptophan synthase alpha chain: E3D81_08855; tryptophan synthase beta chain: trpB.
* Indole => L-Tryptophan. L-Serine + Indole <=> L-Tryptophan + H2O (R00674, EC 4.2.1.20). Catalysed by tryptophan synthase alpha chain: E3D81_08855; tryptophan synthase beta chain: trpB.
* L-Phenylalanine => L-Tyrosine. Tetrahydrobiopterin + L-Phenylalanine + Oxygen <=> Dihydrobiopterin + L-Tyrosine + H2O (R01795, EC 1.14.16.1). Catalysed by phenylalanine-4-hydroxylase: E3D81_12285.

## Compounds on the reference map, across all species
Phosphoenolpyruvate; L-Tryptophan; L-Phenylalanine; L-Tyrosine; Anthranilate; 5-Phospho-alpha-D-ribose 1-diphosphate; Phenylpyruvate; 3,4-Dihydroxybenzoate; Chorismate; Prephenate; D-Erythrose 4-phosphate; Quinate; D-Fructose 1,6-bisphosphate; L-Aspartate 4-semialdehyde; Indole; Shikimate; 3-Hydroxybenzoate; L-Arogenate; 3-Dehydroquinate; D-Fructose 1-phosphate; 3-(4-Hydroxyphenyl)pyruvate; 5-O-(1-Carboxyvinyl)-3-phosphoshikimate; 1-(2-Carboxyphenylamino)-1-deoxy-D-ribulose 5-phosphate; 3-Dehydroshikimate; Shikimate 3-phosphate; Indoleglycerol phosphate; N-(5-Phospho-D-ribosyl)anthranilate; 2-Dehydro-3-deoxy-D-arabino-heptonate 7-phosphate; 6-Deoxy-5-ketofructose 1-phosphate; 2-Amino-3,7-dideoxy-D-threo-hept-6-ulosonic acid; L-Homophenylalanine; 2-Oxo-4-phenylbutyric acid; 2-Benzylmalic acid; 3-Benzylmalic acid; (4R,5R)-4,5-Dihydroxycyclohexa-1(6),2-diene-1-carboxylate

This pathway is Phenylalanine, tyrosine and tryptophan biosynthesis - Sphingobacterium sp. CZ-2.
KEGG pathway sphz00400
Class: Metabolism > Amino acid metabolism

## Modules complete in this genome
* Tryptophan biosynthesis, chorismate => tryptophan (M00023)

## Related pathways
* Glycolysis / Gluconeogenesis; Pentose phosphate pathway; Ubiquinone and other terpenoid-quinone biosynthesis; Tyrosine metabolism; Phenylalanine metabolism; Benzoate degradation; Tryptophan metabolism; Carbon fixation by Calvin cycle; Folate biosynthesis
